Path2Models BMID000000141150: D-Arginine and D-ornithine metabolism
Organism: Candidatus Nitrospira defluvii
3 reactions and 1 gene.
The model assigns no subsystems; reactions are grouped by the KEGG pathway of their KEGG reaction, so a group may be only a fragment of its pathway. Arrows are two-way because the pipeline did not curate directions.

1. D-Arginine:2-oxoglutarate aminotransferase, EC 2.6.1.21
   D-argininium(1+) + a 2-oxocarboxylate <=> 5-guanidino-2-oxopentanoate + a D-amino acid  (intracellular)
   Genes: NIDE4136

2. D-Ornithine:2-oxoglutarate aminotransferase, EC 2.6.1.21
   D-ornithinium(1+) + a 2-oxocarboxylate <=> 5-amino-2-oxopentanoic acid zwitterion + a D-amino acid  (intracellular)
   Genes: NIDE4136

3. D-Ornithine:oxygen oxidoreductase (deaminating), EC 1.4.3.3
   NH4(+) + 5-amino-2-oxopentanoic acid zwitterion + hydrogen peroxide <=> D-ornithinium(1+) + H2O + dioxygen  (intracellular)
   Genes: NIDE4136